Pathway: Peroxisome - Campylobacter jejuni subsp. doylei 269.97
KEGG pathway cjd04146
Organism: Campylobacter jejuni subsp. doylei 269.97 (Prokaryotes > Bacteria > Campylobacterota > Campylobacter)
Projected from a reference pathway through KEGG orthologs, so not all of it need apply to this organism.
Class: Cellular Processes > Transport and catabolism

Peroxisomes are essential organelles that play a key role in redox signalling and lipid homeostasis. They contribute to many crucial metabolic processes such as fatty acid oxidation, biosynthesis of ether lipids and free radical detoxification. The biogenesis of peroxisomes starts with the early peroxins PEX3, PEX16 and PEX19 and proceeds via several steps. The import of membrane proteins into peroxisomes needs PEX19 for recognition, targeting and insertion via docking at PEX3. Matrix proteins in the cytosol are recognized by peroxisomal targeting signals (PTS) and transported to the docking complex at the peroxisomal membrane. Peroxisomes' deficiencies lead to severe and often fatal inherited peroxisomal disorders (PD). PDs are usually classified in two groups. The first group is disorders of peroxisome biogenesis which include Zellweger syndrome, and the second group is single peroxisomal enzyme deficiencies.

## Genes
  icd (JJD26997_1399): isocitrate dehydrogenase, NADP-dependent [K00031; EC 1.1.1.42]
  katA (JJD26997_0265): catalase [K03781; EC 1.11.1.6]
  sodB (JJD26997_0184): superoxide dismutase, Fe [K04564; EC 1.15.1.1]
